# Cardiolipin Biosynthesis CL(i-13:0/i-19:0/i-16:0/a-21:0) (SMP0059363, PW060302)

Organism: Homo sapiens
Category: Disease

## Reactions and transport
1. NADH + Dihydroxyacetone phosphate + Hydrogen Ion => NAD + Glycerol 3-phosphate; enzyme: Glycerol-3-phosphate dehydrogenase [NAD(+)], cytoplasmic (GPD1)
2. Isotridecanoyl-CoA + Glycerol 3-phosphate => Coenzyme A + LPA(i-13:0/0:0); enzyme: Glycerol-3-phosphate acyltransferase 1, mitochondrial (GPAM)
3. LPA(i-13:0/0:0) + Isononadecanoyl-CoA => Coenzyme A + PA(i-13:0/i-19:0); enzyme: 1-acyl-sn-glycerol-3-phosphate acyltransferase epsilon (AGPAT5)
4. Cytidine triphosphate + PA(i-13:0/i-19:0) => CDP-DG(i-13:0/i-19:0) + Pyrophosphate; enzyme: Phosphatidate cytidylyltransferase 2 (CDS2); EC 2.7.7.41
5. CDP-DG(i-13:0/i-19:0) + Glycerol 3-phosphate => PGP(i-13:0/i-19:0) + Cytidine monophosphate; enzyme: CDP-diacylglycerol--glycerol-3-phosphate 3-phosphatidyltransferase, mitochondrial (PGS1); EC 2.7.8.5
6. PGP(i-13:0/i-19:0) + Water => PG(i-13:0/i-19:0) + Phosphate; enzyme: Phosphatidylglycerophosphatase and protein-tyrosine phosphatase 1 (PTPMT1)
7. CDP-DG(i-16:0/a-21:0) + PG(i-13:0/i-19:0) => Cytidine monophosphate + CL(i-13:0/i-19:0/i-16:0/a-21:0); enzyme: Cardiolipin synthase (CRLS1)

## Linked pathways
Glycolysis via Dihydroxyacetone phosphate

## Proteins
Phosphatidate cytidylyltransferase 2 (CDS2, O95674); Cardiolipin synthase (CRLS1, Q9UJA2); CDP-diacylglycerol--glycerol-3-phosphate 3-phosphatidyltransferase, mitochondrial (PGS1, Q32NB8); Glycerol-3-phosphate acyltransferase 1, mitochondrial (GPAM, Q9HCL2); Glycerol-3-phosphate dehydrogenase [NAD(+)], cytoplasmic (GPD1, P21695); Phosphatidylglycerophosphatase and protein-tyrosine phosphatase 1 (PTPMT1, Q8WUK0); 1-acyl-sn-glycerol-3-phosphate acyltransferase epsilon (AGPAT5, Q9NUQ2)

## Metabolites
CDP-DG(i-13:0/i-19:0); CDP-DG(i-16:0/a-21:0); CL(i-13:0/i-19:0/i-16:0/a-21:0); Coenzyme A; Cytidine monophosphate; Cytidine triphosphate; Dihydroxyacetone phosphate; Glycerol 3-phosphate; Hydrogen Ion; Isononadecanoyl-CoA; Isotridecanoyl-CoA; LPA(i-13:0/0:0); NAD; NADH; PA(i-13:0/i-19:0); PG(i-13:0/i-19:0); PGP(i-13:0/i-19:0); Phosphate; Pyrophosphate; Water

## Description
Cardiolipin (CL) is an important component of the inner mitochondrial membrane where it constitutes about 20% of the total lipid composition. It is essential for the optimal function of numerous enzymes that are involved in mitochondrial energy metabolism. (Wikipedia) Cardiolipin biosynthesis occurs mainly in the mitochondria, but there also exists an alternative synthesis route for CDP-diacylglycerol that takes place in the endoplasmic reticulum. This second route may supplement this pathway. All membrane-localized enzymes are coloured dark green in the image. First, dihydroxyacetone phosphate (or glycerone phosphate) from glycolysis is used by the cytosolic enzyme glycerol-3-phosphate dehydrogenase [NAD(+)] to synthesize sn-glycerol 3-phosphate. Second, the mitochondrial outer membrane enzyme glycerol-3-phosphate acyltransferase esterifies an acyl-group to the sn-1 position of sn-glycerol 3-phosphate to form 1-acyl-sn-glycerol 3-phosphate (lysophosphatidic acid or LPA). Third, the enzyme 1-acyl-sn-glycerol-3-phosphate acyltransferase converts LPA into phosphatidic acid (PA or 1,2-diacyl-sn-glycerol 3-phosphate) by esterifying an acyl-group to the sn-2 position of the glycerol backbone. PA is then transferred to the inner mitochondrial membrane to continue cardiolipin synthesis. Fourth, magnesium-dependent phosphatidate cytidylyltransferase catalyzes the conversion of PA into CDP-diacylglycerol. Fifth, CDP-diacylglycerol--glycerol-3-phosphate 3-phosphatidyltransferase synthesizes phosphatidylglycerophosphate (PGP). Sixth, phosphatidylglycerophosphatase and protein-tyrosine phosphatase dephosphorylates PGP to form phosphatidylglycerol (PG). Last, cardiolipin synthase catalyzes the synthesis of cardiolipin by transferring a phosphatidyl group from a second CDP-diacylglycerol to PG. It requires a divalent metal cation cofactor. Newly synthesized cardiolipins undergo remodeling, a process carried out by the enzyme tafazzin. A mutated tafazzin gene disrupts this post-synthetic remodeling and causes Barth syndrome (BTHS), an X-linked human disease (PMID: 16973164). BTHS patients seem to lack acyl specificity and consequently, many potential cardiolipin species can exist (PMID: 16226238).

## References
PMID 16678169, PMID 21173190, PMID 22409430, PMID 18238778, PMID 16460752, PMID 24549054, PMID 7772607, PMID 14702039, PMID 17974005